One subsystem of KBase model GCF_000091785.1, a genome-scale metabolic model of Legionella longbeachae NSW150: 12 reactions and 13 genes.
The model file names no subsystems; reactions are grouped by the subsystem or pathway that their identifiers have in BiGG, VMH, KEGG or MetaCyc, so a group may be only a fragment of its pathway.

1. 2-Deoxy-D-ribose 1-phosphate 1,5-phosphomutase, EC 5.4.2.7
   deoxyribose-1-phosphate ⇌ deoxyribose-5-phosphate  (cytosol)
   Genes: LLO_RS13030

2. 2-deoxy-D-ribose-5-phosphate acetaldehyde-lyase (D-glyceraldehyde-3-phosphate-forming), EC 4.1.2.4
   deoxyribose-5-phosphate ⇌ Acetaldehyde + Glyceraldehyde3-phosphate  (cytosol)
   Genes: deoC

3. 2-dehydro-3-deoxy-D-gluconate-6-phosphate D-glyceraldehyde-3-phosphate-lyase, EC 4.1.2.-, 4.1.2.14
   2-Keto-3-deoxy-6-phosphogluconate ⇌ Pyruvate + Glyceraldehyde3-phosphate  (cytosol)
   Genes: LLO_RS14205

4. Sedoheptulose-7-phosphate:D-glyceraldehyde-3-phosphate glycolaldehyde transferase, EC 2.2.1.1
   Glyceraldehyde3-phosphate + Sedoheptulose7-phosphate ⇌ ribose-5-phosphate + D-Xylulose5-phosphate  (cytosol)
   Genes: tkt

5. D-ribose-5-phosphate aldose-ketose-isomerase, EC 5.3.1.6
   ribose-5-phosphate ⇌ D-Ribulose5-phosphate  (cytosol)
   Genes: rpiA or LLO_RS07990

6. D-Ribulose-5-phosphate 3-epimerase, EC 5.1.3.1
   D-Ribulose5-phosphate ⇌ D-Xylulose5-phosphate  (cytosol)
   Genes: rpe

7. ATP:D-ribose-5-phosphate diphosphotransferase, EC 2.7.6.1
   ATP + ribose-5-phosphate ⇌ AMP + H+ + PRPP  (cytosol)
   Genes: LLO_RS02095 and LLO_RS11190

8. D-Ribose 1,5-phosphomutase, EC 5.4.2.2, 5.4.2.7
   Ribose 1-phosphate ⇌ ribose-5-phosphate  (cytosol)
   Genes: LLO_RS13030

9. beta-D-Glucose-6-phosphate:NADP+ 1-oxoreductase, EC 1.1.1.49
   NADP + beta-D-Glucose 6-phosphate ⇌ NADPH + H+ + 6-phospho-D-glucono-1-5-lactone  (cytosol)
   Genes: zwf

10. 6-Phospho-D-glucono-1,5-lactone lactonohydrolase, EC 3.1.1.31
   H2O + 6-phospho-D-glucono-1-5-lactone → H+ + 6-Phospho-D-gluconate  (cytosol)
   Genes: pgl

11. 6-Phospho-D-gluconate hydro-lyase(2-dehydro-3-deoxy-6-phospho-D-gluconate-forming), EC 4.2.1.12
   6-Phospho-D-gluconate → H2O + 2-Keto-3-deoxy-6-phosphogluconate  (cytosol)
   Genes: edd

12. D-Glucono-1,5-lactone lactonohydrolase, EC 3.1.1.17
   H2O + Gluconolactone → H+ + GLCN  (cytosol)
   Genes: LLO_RS11340

Genes: LLO_RS14205, rpiA, LLO_RS07990, edd, rpe, pgl, LLO_RS13030, deoC, LLO_RS02095, LLO_RS11190, tkt, zwf, LLO_RS11340

Subsystem: Pentose phosphate pathway